Chlorocyclohexane and chlorobenzene degradation in an organism or community that the file does not name
Subsystem of HOT1A3_ProkkaAnnotation_nogap_model_SEED_model (wosnat/HOT1A3-model), a genome-scale metabolic model of an organism or community that the file does not name. It holds 5 reactions and 2 genes.
The model file names no subsystems; reactions are grouped by the subsystem or pathway that their identifiers have in BiGG, VMH, KEGG or MetaCyc, so a group may be only a fragment of its pathway.

- H2O + beta-BHC ⇌ H+ + Cl- + beta-2,3,4,5,6-Pentachlorocyclohexanol in the cytosol_0. beta-hexachlorocyclohexane halidohydrolase (EC 3.8.1.5), encoded by ACZ81_RS08645.
- H2O + beta-2,3,4,5,6-Pentachlorocyclohexanol ⇌ H+ + Cl- + beta-2,3,5,6-Tetrachloro-1,4-cyclohexanediol in the cytosol_0. beta-2,3,4,5,6-Pentachlorocyclohexanol halidohydrolase (EC 3.8.1.5), encoded by ACZ81_RS08645.
- H2O + 2,4,5-Trichloro-2,5-cyclohexadiene-1-ol ⇌ H+ + Cl- + 2,5-Dichloro-2,5-cyclohexadiene-1,4-diol in the cytosol_0. rxn03671 (EC 3.8.1.5), encoded by ACZ81_RS08645.
- H2O + 1,3,4,6-Tetrachloro-1,4-cyclohexadiene ⇌ H+ + Cl- + 2,4,5-Trichloro-2,5-cyclohexadiene-1-ol in the cytosol_0. 1,3,4,6-Tetrachloro-1,4-cyclohexadiene chlorohydrolase (EC 3.8.1.5), encoded by ACZ81_RS08645.
- H2O + Chloroacetic acid ⇌ H+ + Cl- + Glycolate in the cytosol_0. Chloroacetic acid halidohydrolase (EC 3.8.1.2, 3.8.1.3), encoded by ACZ81_RS01495.